Pantothenate and CoA biosynthesis in Lactobacillus acetotolerans
Subsystem of KBase model GCF_001042405.1, a genome-scale metabolic model of Lactobacillus acetotolerans. It holds 14 reactions and 7 genes.
The model file names no subsystems; reactions are grouped by the subsystem or pathway that their identifiers have in BiGG, VMH, KEGG or MetaCyc, so a group may be only a fragment of its pathway.

1. CoA:apo-[acyl-carrier-protein] pantetheinephosphotransferase (rxn06023_c0), EC 2.7.8.-, 2.7.8.7
   CoA + apo-ACP <=> Adenosine 3-5-bisphosphate + ACP  (cytosol)
   Genes: LBAT_RS01625

2. acyl carrier protein synthase, mitochondrial (rxn09532_c0)
   Adenosine 3-5-bisphosphate + 2 H+ + Phosphopantetheine => H2O + CoA  (cytosol)

3. pyruvate:pyruvate acetaldehydetransferase (decarboxylating) (rxn00003_c0), EC 2.2.1.6
   2 Pyruvate + H+ => CO2 + ALCTT  (cytosol)

4. 2,3-Dihydroxy-3-methylbutanoate:NADP+ oxidoreductase (isomerizing) (rxn02186_c0), EC 1.1.1.86
   NADPH + H+ + ALCTT => NADP + 2,3-Dihydroxy-isovalerate  (cytosol)

5. 2,3-Dihydroxy-3-methylbutanoate hydro-lyase (rxn00898_c0), EC 4.2.1.9
   2,3-Dihydroxy-isovalerate => H2O + 3-Methyl-2-oxobutanoate  (cytosol)

6. 5,10-Methylenetetrahydrofolate:3-methyl-2-oxobutanoate hydroxymethyltransferase (rxn00912_c0), EC 2.1.2.11
   H2O + 3-Methyl-2-oxobutanoate + 5-10-Methylenetetrahydrofolate => Tetrahydrofolate + 2-Dehydropantoate  (cytosol)

7. (R)-Pantoate:NADP+ 2-oxidoreductase (rxn01790_c0), EC 1.1.1.169
   NADPH + H+ + 2-Dehydropantoate => NADP + Pantoate  (cytosol)

8. Pantothenate amidohydrolase (rxn01792_c0), EC 3.5.1.22
   beta-Alanine + Pantoate => H2O + PAN  (cytosol)

9. ATP:pantothenate 4'-phosphotransferase (rxn12510_c0), EC 2.7.1.33
   ATP + PAN <=> ADP + H+ + 4-phosphopantothenate  (cytosol)
   Genes: LBAT_RS07035 and LBAT_RS01405

10. (R)-4'-Phosphopantothenate:L-cysteine ligase (rxn09177_c0), EC 6.3.2.5
   CTP + L-Cysteine + 4-phosphopantothenate => PPi + CMP + 2 H+ + (R)-4'-Phosphopantothenoyl-L-cysteine  (cytosol)
   Genes: LBAT_RS04920

11. N-[(R)-4'-Phosphopantothenoyl]-L-cysteine carboxy-lyase (rxn02341_c0), EC 4.1.1.36
   H+ + (R)-4'-Phosphopantothenoyl-L-cysteine => CO2 + Phosphopantetheine  (cytosol)
   Genes: LBAT_RS04920

12. ATP:pantetheine-4'-phosphate adenylyltransferase (rxn02175_c0), EC 2.7.7.3
   ATP + Phosphopantetheine <=> PPi + Dephospho-CoA  (cytosol)
   Genes: LBAT_RS01395 and LBAT_RS05070

13. ATP:dephospho-CoA 3'-phosphotransferase (rxn00100_c0), EC 2.7.1.24
   ATP + Dephospho-CoA => ADP + CoA + H+  (cytosol)
   Genes: LBAT_RS02890

14. (R)-4'-Phosphopantothenate:L-cysteine ligase (rxn12512_c0), EC 6.3.2.5, 6.3.2.51
   ATP + L-Cysteine + 4-phosphopantothenate => PPi + AMP + 2 H+ + (R)-4'-Phosphopantothenoyl-L-cysteine  (cytosol)
   Genes: LBAT_RS04920

Genes: LBAT_RS04920, LBAT_RS02890, LBAT_RS01395, LBAT_RS05070, LBAT_RS01625, LBAT_RS07035, LBAT_RS01405